bin_018 (David-Lee86/min-com-choc): Reactions with no subsystem (part 5 of 5)
Organism: an organism or community that the file does not name
794 reactions and 699 genes.

655. RXN-9068
   sucrose + 6-kestotriose => 6,6-kestotetraose + D-glucopyranose  (cytosol)
   Genes: (bin_018_contig155_19439_20740_+) or (bin_018_contig155_20740_21243_+)

656. RXN-21565
   an [L-cysteine desulfurase]-S-sulfanyl-L-cysteine + a [bis(guanylyl molybdopterin) cofactor chaperone]-L-cysteine => an [L-cysteine desulfurase]-L-cysteine + a [bis(guanylyl molybdopterin) cofactor chaperone]-S-sulfanyl-L-cysteine  (cytosol)

657. RXN-17848
   an L-phenylalanyl-[tRNAPhe] + an N-terminal L-lysyl-[protein] => L-phenylalanyl-L-lysyl-[protein] + a tRNAPhe + H+  (cytosol)
   Genes: bin_018_contig1_5673_6206_+

658. E. coli exonuclease V
   a double stranded DNA + H2O => a 5'-phosphooligonucleotide  (cytosol)
   Genes: bin_018_contig155_7343_8107_+

659. RXN-17847
   an L-phenylalanyl-[tRNAPhe] + an N-terminal arginyl-[protein] => L-phenylalanyl-L-arginyl-[protein] + a tRNAPhe + H+  (cytosol)
   Genes: bin_018_contig1_5673_6206_+

660. oligosaccharide glycerophosphotransferase
   a phosphatidylglycerol + an osmoregulated periplasmic glucan <=> an osmoregulated periplasmic glucan with phosphoglycerol substituent + a 1,2-diacyl-sn-glycerol + H+  (cytosol)
   Genes: bin_018_contig101_92_481_-

661. RXN-19609
   2,2-dichloroacetate + H2O => glyoxylate + 2 chloride + 2 H+  (cytosol)
   Genes: (bin_018_contig63_5953_6645_-) or (bin_018_contig78_15669_16259_-) or (bin_018_contig182_16415_17020_-) or (bin_018_contig180_5769_6425_+)

662. 5-methyluridine54 tRNA methyltransferase
   S-adenosyl-L-methionine + a uracil54 in tRNA => a 5-methyluracil54 in tRNA + S-adenosyl-L-homocysteine + H+  (cytosol)
   Genes: bin_018_contig117_2858_3826_+

663. 7-methylguanine transfer ribonucleate methylase
   S-adenosyl-L-methionine + a guanine46 in tRNA => an N7-methylguanine46 in tRNA + S-adenosyl-L-homocysteine  (cytosol)
   Genes: bin_018_contig155_27235_27651_-

664. RXN-18693
   a thiocarboxylated [SAMP] C-terminal glycine + a uridine34 in tRNA + ATP + H2O => a [SAMP] C-terminal glycine + a 2-thiouridine34 in tRNA + AMP + diphosphate + 2 H+  (cytosol)
   Genes: bin_018_contig180_4684_5766_+

665. 23S rRNA (uracil1939-C5)-methyltransferase
   S-adenosyl-L-methionine + a uracil1939 in 23S rRNA => a 5-methyluracil1939 in 23S rRNA + S-adenosyl-L-homocysteine + H+  (cytosol)
   Genes: bin_018_contig117_2858_3826_+

666. AHL-acylase
   an N-acyl-L-homoserine lactone + H2O => L-homoserine lactone + a carboxylate  (cytosol)
   Genes: (bin_018_contig198_3383_3862_+) or (bin_018_contig198_4059_4475_+) or (bin_018_contig198_4484_5500_+) or (bin_018_contig198_3783_4058_+)

667. Escherichia coli leader peptidase
   a peptide with a leader sequence + H2O => a peptide + a leader sequence  (cytosol)
   Genes: (bin_018_contig155_23171_23455_-) or (bin_018_contig155_22915_23097_-)

668. Acyl-homoserine-lactone acylase
   VAI-1-2 + H2O => L-homoserine lactone + octanoate  (cytosol)
   Genes: (bin_018_contig198_3383_3862_+) or (bin_018_contig198_4059_4475_+) or (bin_018_contig198_4484_5500_+) or (bin_018_contig198_3783_4058_+)

669. Acyl-homoserine-lactone acylase
   HAI-1 + H2O => L-homoserine lactone + (R)-3-hydroxybutanoate  (cytosol)
   Genes: (bin_018_contig198_3383_3862_+) or (bin_018_contig198_4059_4475_+) or (bin_018_contig198_4484_5500_+) or (bin_018_contig198_3783_4058_+)

670. Acyl-homoserine-lactone acylase
   VAI-1 + H2O => L-homoserine lactone + 3-oxohexanoate  (cytosol)
   Genes: (bin_018_contig198_3383_3862_+) or (bin_018_contig198_4059_4475_+) or (bin_018_contig198_4484_5500_+) or (bin_018_contig198_3783_4058_+)

671. ATP phosphohydrolase (monosaccharide-importing)
   β-D-galactofuranose [extracellular] + ATP [cytosol] + H2O [cytosol] => β-D-galactofuranose [cytosol] + ADP [cytosol] + phosphate [cytosol] + H+ [cytosol]
   Genes: (bin_018_contig201_9360_9566_-) or (bin_018_contig99_7106_7300_-) or (bin_018_contig116_7261_7548_+) or (bin_018_contig201_8660_9370_-) or (bin_018_contig99_7362_8228_-) or (bin_018_contig201_9610_10269_-)

672. FAD AMP-lyase (cyclic-FMN-forming)
   FAD => AMP + riboflavin cyclic-4',5'-phosphate  (cytosol)
   Genes: (bin_018_contig45_1299_2528_-) or (bin_018_contig45_2539_2721_-)

673. ATP phosphohydrolase (monosaccharide-importing)
   α-D-galactofuranose [extracellular] + ATP [cytosol] + H2O [cytosol] => α-D-galactofuranose [cytosol] + phosphate [cytosol] + ADP [cytosol] + H+ [cytosol]
   Genes: (bin_018_contig201_9360_9566_-) or (bin_018_contig99_7106_7300_-) or (bin_018_contig116_7261_7548_+) or (bin_018_contig201_8660_9370_-) or (bin_018_contig99_7362_8228_-) or (bin_018_contig201_9610_10269_-)

674. Acyl-homoserine-lactone acylase
   PAI-1-2 + H2O => L-homoserine lactone + butanoate  (cytosol)
   Genes: (bin_018_contig198_3383_3862_+) or (bin_018_contig198_4059_4475_+) or (bin_018_contig198_4484_5500_+) or (bin_018_contig198_3783_4058_+)

675. xylose ABC transporter
   ATP [cytosol] + H2O [cytosol] + D-xylose [extracellular] => ADP [cytosol] + phosphate [cytosol] + H+ [cytosol] + D-xylose [cytosol]
   Genes: (bin_018_contig201_9360_9566_-) or (bin_018_contig99_7106_7300_-) or (bin_018_contig116_7261_7548_+) or (bin_018_contig201_8660_9370_-) or (bin_018_contig99_7362_8228_-) or (bin_018_contig201_9610_10269_-)

676. 23S RNA PSI746 synthase
   uridine746 in 23S rRNA <=> a pseudouridine746 in 23S rRNA  (cytosol)
   Genes: bin_018_contig12_59324_59632_+

677. D-galactose ABC transporter
   D-galactose [extracellular] + ATP [cytosol] + H2O [cytosol] => D-galactose [cytosol] + ADP [cytosol] + phosphate [cytosol] + H+ [cytosol]
   Genes: (bin_018_contig201_9360_9566_-) or (bin_018_contig99_7106_7300_-) or (bin_018_contig116_7261_7548_+) or (bin_018_contig201_8660_9370_-) or (bin_018_contig99_7362_8228_-) or (bin_018_contig201_9610_10269_-)

678. Acyl-homoserine-lactone acylase
   AAI-1 + H2O => L-homoserine lactone + 3-oxooctanoate  (cytosol)
   Genes: (bin_018_contig198_3383_3862_+) or (bin_018_contig198_4059_4475_+) or (bin_018_contig198_4484_5500_+) or (bin_018_contig198_3783_4058_+)

679. ABC-2-RXN
   H2O [cytosol] + ATP [cytosol] + L-arabinose [extracellular] => phosphate [cytosol] + ADP [cytosol] + H+ [cytosol] + L-arabinose [cytosol]
   Genes: (bin_018_contig201_9360_9566_-) or (bin_018_contig99_7106_7300_-) or (bin_018_contig116_7261_7548_+) or (bin_018_contig201_8660_9370_-) or (bin_018_contig99_7362_8228_-) or (bin_018_contig201_9610_10269_-)

680. Pus9p
   a uridine32 in tRNA => a pseudouridine32 in tRNA  (cytosol)
   Genes: bin_018_contig12_59324_59632_+

681. RXN0-4261
   ATP + H2O + a supercoiled duplex DNA => ADP + phosphate + 2 a single stranded DNA  (cytosol)
   Genes: (bin_018_contig176_17504_17728_-) or (bin_018_contig34_15777_16463_-) or (bin_018_contig34_13976_14221_-) or (bin_018_contig18_1090_1899_-) or (bin_018_contig176_19121_19369_-) or (bin_018_contig176_17738_18667_-) or (bin_018_contig129_1814_2200_+) or (bin_018_contig28_1_858_+) or (bin_018_contig34_18392_18724_-) or (bin_018_contig34_14345_14698_-) or (bin_018_contig129_2211_2900_+) or (bin_018_contig18_2_328_-) or (bin_018_contig197_11655_12080_-) or (bin_018_contig34_17271_17486_-) or (bin_018_contig34_16915_17184_-) or (bin_018_contig34_16582_16905_-) or (bin_018_contig129_949_1863_+) or (bin_018_contig34_15245_15742_-) or (bin_018_contig183_14020_14352_+) or (bin_018_contig34_13711_13935_-) or (bin_018_contig100_8056_8289_+) or (bin_018_contig183_14358_15533_+) or (bin_018_contig197_10034_11503_-) or (bin_018_contig34_12189_13580_-) or (bin_018_contig176_18804_19112_-) or (bin_018_contig100_6843_7304_+) or (bin_018_contig18_348_1151_-) or (bin_018_contig100_7444_8049_+)

682. E. coli exonuclease VII
   a single stranded DNA + H2O => a ribonucleoside 5'-monophosphate + a single-stranded oligodeoxyribonucleotide  (cytosol)
   Genes: (bin_018_contig22_478_750_+) or (bin_018_contig26_14026_14277_+) or (bin_018_contig111_17037_17645_+) or (bin_018_contig22_775_1053_+) or (bin_018_contig111_17681_18517_+)

683. Acyl-homoserine-lactone acylase
   PAI-1 + H2O => L-homoserine lactone + 3-oxo-dodecanoate  (cytosol)
   Genes: (bin_018_contig198_3383_3862_+) or (bin_018_contig198_4059_4475_+) or (bin_018_contig198_4484_5500_+) or (bin_018_contig198_3783_4058_+)

684. ATP phosphohydrolase (protein-secreting)
   ATP + H2O + a supercoiled duplex DNA => ADP + phosphate + H+ + 2 a single stranded DNA  (cytosol)
   Genes: (bin_018_contig176_17504_17728_-) or (bin_018_contig34_15777_16463_-) or (bin_018_contig34_13976_14221_-) or (bin_018_contig18_1090_1899_-) or (bin_018_contig176_19121_19369_-) or (bin_018_contig176_17738_18667_-) or (bin_018_contig129_1814_2200_+) or (bin_018_contig28_1_858_+) or (bin_018_contig34_18392_18724_-) or (bin_018_contig34_14345_14698_-) or (bin_018_contig129_2211_2900_+) or (bin_018_contig18_2_328_-) or (bin_018_contig197_11655_12080_-) or (bin_018_contig34_17271_17486_-) or (bin_018_contig34_16915_17184_-) or (bin_018_contig34_16582_16905_-) or (bin_018_contig129_949_1863_+) or (bin_018_contig34_15245_15742_-) or (bin_018_contig183_14020_14352_+) or (bin_018_contig34_13711_13935_-) or (bin_018_contig100_8056_8289_+) or (bin_018_contig183_14358_15533_+) or (bin_018_contig197_10034_11503_-) or (bin_018_contig34_12189_13580_-) or (bin_018_contig176_18804_19112_-) or (bin_018_contig100_6843_7304_+) or (bin_018_contig18_348_1151_-) or (bin_018_contig100_7444_8049_+)

685. acetyl-CoA:enzyme N6-(dihydrolipoyl)lysine S-acetyltransferase
   acetyl-CoA + dihydrolipoamide => CoA + S-acetyldihydrolipoamide  (cytosol)
   Genes: bin_018_contig44_3_1007_+

686. RXN-17518
   coproporphyrin III + Fe2+ => Fe-coproporphyrin III + 2 H+  (cytosol)
   Genes: (bin_018_contig155_17947_18258_+) or (bin_018_contig155_18255_18809_+)

687. Hje endonuclease
   DNA combined with exogenous DNA to form a recombinational junction + H2O => resolution of recombinational junction formation of two intact strands  (cytosol)
   Genes: bin_018_contig100_6352_6846_+

688. alpha-D-Glucose 1-epimerase
   α-D-glucopyranose <=> β-D-glucopyranose  (cytosol)
   Genes: (bin_018_contig12_5761_6162_-) or (bin_018_contig12_6381_6920_-)

689. 16S rRNA (guanine966-N2)-methyltransferase
   S-adenosyl-L-methionine + a guanine966 in 16S rRNA => S-adenosyl-L-homocysteine + an N2-methylguanine966 in 16S rRNA + H+  (cytosol)
   Genes: bin_018_contig12_55496_56095_+

690. Peptidylproline cis-trans-isomerase
   a [protein]-L-proline (ω = 180) <=> a [protein]-L-proline (ω = 0)  (cytosol)
   Genes: (bin_018_contig100_1657_1878_-) or (bin_018_contig100_2144_2311_-) or (bin_018_contig155_1466_1669_+) or (bin_018_contig26_21603_22169_+) or (bin_018_contig106_2_613_+) or (bin_018_contig106_631_876_+) or (bin_018_contig155_1183_1425_+)

691. RXN-7719
   an [apo BCAA dehydrogenase E2 protein] N6-dihydrolipoyl-L-lysine + NAD+ <=> a [BCAA dehydrogenase E2 protein] N6-lipoyl-L-lysine + NADH + H+  (cytosol)
   Genes: (bin_018_contig44_2184_2417_+) or (bin_018_contig44_1099_2256_+)

692. LDP-Glc
   a [lipoyl-carrier protein]-N6-[(R)-dihydrolipoyl]-L-lysine + NAD+ => a [lipoyl-carrier protein]-N6-[(R)-lipoyl]-L-lysine + NADH + H+  (cytosol)
   Genes: (bin_018_contig44_2184_2417_+) or (bin_018_contig44_1099_2256_+)

693. 23S rRNA pseudouridine955/2504/2580 synthase
   uridine955/2504/2580 in 23S rRNA => a pseudouridine955/2504/2580 in 23S rRNA  (cytosol)
   Genes: bin_018_contig154_6713_7588_+

694. ADAR1
   H+ + an adenine34 in tRNA + H2O => a hypoxanthine 34 in tRNAs + ammonium  (cytosol)
   Genes: bin_018_contig12_53496_53960_-

695. LexA repressor
   H2O + repressor LexA => cleaved repressor LexA  (cytosol)
   Genes: bin_018_contig43_2419_3117_+

696. dihydropterin deaminase
   7,8-dihydropterin + H2O + H+ <=> 7,8-dihydrolumazine + ammonium  (cytosol)
   Genes: (bin_018_contig12_53496_53960_-) or (bin_018_contig91_8397_9416_+) or (bin_018_contig72_7848_8219_-) or (bin_018_contig201_14222_14704_+)

697. dipeptidyl carboxypeptidase
   a peptidyl-dipeptidase Dcp substrate + H2O => a peptide + a dipeptide  (cytosol)
   Genes: bin_018_contig114_1260_2885_-

698. R4-RXN
   an organic hydroperoxide + NADH + H+ => an alcohol + H2O + NAD+  (cytosol)
   Genes: (bin_018_contig37_7184_7327_-) or (bin_018_contig154_1466_1939_+) or (bin_018_contig180_14102_14665_+)

699. RXN-20691
   a reduced + NAD+ => an oxidized + NADH + H+  (cytosol)

700. RXN-16938
   peptidoglycan dimer with pentapeptide stems (meso-diaminopimelate containing) + H2O => peptidoglycan dimer with a single pentapeptide stem (meso-diaminopimelate containing) + L-alanyl-γ-D-glutamyl-meso-2,6-diaminopimeloyl-D-alanyl-D-alanine  (cytosol)
   Genes: bin_018_contig111_23673_24518_+

701. RXN-14129
   H+ + 5-fluorocytosine + H2O <=> 5-fluorouracil + ammonium  (cytosol)
   Genes: (bin_018_contig12_53496_53960_-) or (bin_018_contig46_1_660_-)

702. 3.4.21.92-RXN
   H2O + a protein => 2 a peptide + 2 H+  (cytosol)
   Genes: (bin_018_contig12_52544_53383_-) or (bin_018_contig16_5405_6940_+) or (bin_018_contig12_51863_52324_-) or (bin_018_contig76_19818_20639_-)

703. 2-oxo-5-chloro-4-pentenoate hydratase
   (3E)-5-chloro-2-oxopent-3-enoate + H2O => 5-chloro-4-hydroxy-2-oxopentanoate  (cytosol)
   Genes: bin_018_contig39_2297_2842_+

704. 5-(Methylthio)-2,3-dioxopentyl-phosphate phosphohydrolase
   5-(methylsulfanyl)-2,3-dioxopentyl 1-phosphate + H2O => H+ + 1,2-dihydroxy-5-(methylsulfanyl)pent-1-en-3-one + phosphate  (cytosol)
   Genes: bin_018_contig152_54854_55534_-

705. RXN-20690
   a [lipoyl-carrier protein]-N6-[(R)-dihydrolipoyl]-L-lysine + an organic hydroperoxide => a [lipoyl-carrier protein]-N6-[(R)-lipoyl]-L-lysine + H2O + an alcohol  (cytosol)
   Genes: (bin_018_contig37_7184_7327_-) or (bin_018_contig154_1466_1939_+) or (bin_018_contig180_14102_14665_+)

706. RXN-14267
   N-acetyl-α-D-muramoyl-L-alanine(1-) + H2O => N-acetyl-D-muramate + L-alanine  (cytosol)
   Genes: bin_018_contig111_23673_24518_+

707. ethylnitronate:oxygen 2-oxidoreductase (nitrite-forming)
   aci-nitroethane + dioxygen + FMNH2 => acetaldehyde + nitrite + H2O + FMN + 2 H+  (cytosol)
   Genes: (bin_018_contig38_8643_9419_+) or (bin_018_contig38_8002_8535_+)

708. RXN-16322
   3-aci-nitropropanoate + dioxygen => 3-oxopropanoate + nitrite + Unspecified__45__Degradation__45__Products_c  (cytosol)
   Genes: (bin_018_contig38_8643_9419_+) or (bin_018_contig38_8002_8535_+)

709. Pus10
   a uridine55 in tRNA => a pseudouridine55 in tRNA  (cytosol)
   Genes: bin_018_contig38_4363_5364_+

710. RXN-8748
   ethylphosphate + H2O => phosphate + ethanol  (cytosol)
   Genes: bin_018_contig179_6565_7395_-

711. RXN66-1
   ethanol + hydrogen peroxide => 2 H2O + acetaldehyde  (cytosol)
   Genes: (bin_018_contig7_1175_1690_+) or (bin_018_contig186_7672_7860_+) or (bin_018_contig186_5819_7168_+) or (bin_018_contig7_1841_2410_+)

712. 3.4.21.92-RXN
   a protein + H2O => 2 a peptide + 2 H+  (cytosol)
   Genes: bin_018_contig36_806_2254_+

713. ACID-PHOSPHATASE-RXN
   a phosphate monoester + H2O => an alcohol + phosphate  (cytosol)
   Genes: bin_018_contig179_6565_7395_-

714. L-Lysine-ABC transport
   ATP [cytosol] + L-lysine [extracellular] + H2O [cytosol] => ADP [cytosol] + phosphate [cytosol] + L-lysine [cytosol] + H+ [cytosol]
   Genes: (bin_018_contig178_1500_1649_+) or (bin_018_contig178_1825_1974_+)

715. L-Lysine 2,3-aminomutase
   L-lysine => L-β-lysine  (cytosol)
   Genes: bin_018_contig79_1900_2268_-

716. L-lysine:[tRNAIle2]-cytidine34 ligase (AMP-forming)
   a cytidine34 in tRNAIle2 + L-lysine + ATP => a lysidine34 in tRNAIle2 + AMP + diphosphate + 2 H+  (cytosol)
   Genes: bin_018_contig100_14672_15184_+

717. L-Histidine-ABC transport
   ATP [cytosol] + L-histidine [extracellular] + H2O [cytosol] => ADP [cytosol] + phosphate [cytosol] + L-histidine [cytosol] + H+ [cytosol]
   Genes: (bin_018_contig178_1500_1649_+) or (bin_018_contig178_1825_1974_+)

718. L-Glutamate-ABC transport
   H2O [cytosol] + a polar amino acid [extracellular] + ATP [cytosol] => phosphate [cytosol] + a polar amino acid [cytosol] + ADP [cytosol]
   Genes: (bin_018_contig178_1500_1649_+) or (bin_018_contig178_1825_1974_+)

719. pterin deaminase
   H+ + a 2-amino-4-hydroxypteridine + H2O => a dihydroxypteridine + ammonium  (cytosol)
   Genes: bin_018_contig46_1_660_-

720. L-Ornithine-ABC transport
   ATP [cytosol] + L-ornithine [extracellular] + H2O [cytosol] => ADP [cytosol] + phosphate [cytosol] + L-ornithine [cytosol] + H+ [cytosol]
   Genes: (bin_018_contig178_1500_1649_+) or (bin_018_contig178_1825_1974_+)

721. sepiapterin deaminase
   sepiapterin + H2O + H+ => xanthopterin-B2 + ammonium  (cytosol)
   Genes: bin_018_contig46_1_660_-

722. L-Aspartate-ABC transport
   ATP [cytosol] + L-aspartate [extracellular] + H2O [cytosol] => ADP [cytosol] + L-aspartate [cytosol] + phosphate [cytosol] + H+ [cytosol]
   Genes: (bin_018_contig178_1500_1649_+) or (bin_018_contig178_1825_1974_+)

723. L-Aspartate:ammonia ligase (AMP-forming)
   ATP + L-aspartate + ammonia => diphosphate + AMP + L-asparagine  (cytosol)

724. RXN-10
   O-ureido-L-homoserine + L-aspartate + ATP => H+ + canavaninosuccinate + AMP + diphosphate  (cytosol)
   Genes: (bin_018_contig26_20344_20958_+) or (bin_018_contig26_21068_21277_+) or (bin_018_contig26_21277_21579_+)

725. L-Aspartate racemase
   L-aspartate => D-aspartate  (cytosol)
   Genes: bin_018_contig135_384_686_-

726. L-Glutamate-ABC transport
   ATP [cytosol] + L-glutamate [extracellular] + H2O [cytosol] => ADP [cytosol] + phosphate [cytosol] + L-glutamate [cytosol] + H+ [cytosol]
   Genes: (bin_018_contig178_1500_1649_+) or (bin_018_contig178_1825_1974_+)

727. L-Glutamine-ABC transport
   ATP [cytosol] + L-glutamine [extracellular] + H2O [cytosol] => ADP [cytosol] + phosphate [cytosol] + L-glutamine [cytosol] + H+ [cytosol]
   Genes: (bin_018_contig178_1500_1649_+) or (bin_018_contig178_1825_1974_+)

728. RNase D
   a tRNA precursor + H2O => a tRNA + a nucleoside 5'-monophosphate  (cytosol)
   Genes: (bin_018_contig34_10489_11346_-) or (bin_018_contig97_7446_8090_+)

729. L-Arginine-ABC transport
   ATP [cytosol] + L-arginine [extracellular] + H2O [cytosol] => ADP [cytosol] + phosphate [cytosol] + L-arginine [cytosol] + H+ [cytosol]
   Genes: (bin_018_contig178_1500_1649_+) or (bin_018_contig178_1825_1974_+)

730. RXN-17900
   phosphoribulosylformimino-AICAR-phosphate + ammonia => D-erythro-1-(imidazol-4-yl)-glycerol 3-phosphate + 5-amino-1-(5-phospho-D-ribosyl)imidazole-4-carboxamide + H2O  (cytosol)

731. RXN0-6523
   RNase G degradation substrate mRNA + H2O => 2 an mRNA fragment  (cytosol)
   Genes: bin_018_contig111_20576_23314_-

732. myo-Inositol 4-phosphate phosphahydrolase
   1D-myo-inositol 4-monophosphate + H2O => myo-inositol + phosphate  (cytosol)
   Genes: (bin_018_contig28_8523_8690_+) or (bin_018_contig196_2934_3434_+) or (bin_018_contig28_7897_8526_+) or (bin_018_contig26_586_1290_+) or (bin_018_contig79_2_463_-)

733. RXN0-6522
   a 9S rRNA + 2 H2O => a 5S rRNA + 2 an rRNA fragment  (cytosol)
   Genes: bin_018_contig111_20576_23314_-

734. RXN-10949
   1D-myo-inositol 2-monophosphate + H2O => myo-inositol + phosphate  (cytosol)
   Genes: (bin_018_contig28_8523_8690_+) or (bin_018_contig196_2934_3434_+) or (bin_018_contig28_7897_8526_+) or (bin_018_contig26_586_1290_+) or (bin_018_contig79_2_463_-)

735. myo-Inositol 1-phosphate phosphahydrolase
   H2O + 1D-myo-inositol 1-monophosphate => myo-inositol + phosphate  (cytosol)
   Genes: (bin_018_contig28_8523_8690_+) or (bin_018_contig196_2934_3434_+) or (bin_018_contig28_7897_8526_+) or (bin_018_contig26_586_1290_+) or (bin_018_contig79_2_463_-)

736. RXN0-6511
   2-oxepin-2(3H)-ylideneacetyl-CoA + NADP+ + 2 H2O => 3-oxo-5,6-didehydrosuberyl-CoA + NADPH + 2 H+  (cytosol)
   Genes: bin_018_contig32_3764_4018_-

737. RXN0-6521
   RNase E mRNA processing substrate + H2O => RNase E processing product mRNA + an mRNA fragment  (cytosol)
   Genes: bin_018_contig111_20576_23314_-

738. myo-Inositol 1-phosphate phosphahydrolase
   a myo-inositol monophosphate + H2O => myo-inositol + phosphate  (cytosol)
   Genes: (bin_018_contig28_8523_8690_+) or (bin_018_contig196_2934_3434_+) or (bin_018_contig28_7897_8526_+) or (bin_018_contig26_586_1290_+) or (bin_018_contig79_2_463_-)

739. RXN-10949
   1D-myo-inositol 6-monophosphate + H2O => myo-inositol + phosphate  (cytosol)
   Genes: (bin_018_contig28_8523_8690_+) or (bin_018_contig196_2934_3434_+) or (bin_018_contig28_7897_8526_+) or (bin_018_contig26_586_1290_+) or (bin_018_contig79_2_463_-)

740. RXN-10953
   1D-myo-inositol 5-monophosphate + H2O => myo-inositol + phosphate  (cytosol)
   Genes: (bin_018_contig28_8523_8690_+) or (bin_018_contig196_2934_3434_+) or (bin_018_contig28_7897_8526_+) or (bin_018_contig26_586_1290_+) or (bin_018_contig79_2_463_-)

741. acetyl-CoA:ribosomal-protein-L-alanine N-acetyltransferase
   acetyl-CoA + an N-terminal L-alanyl-[S18 protein of 30S ribosome] => an N-terminal N-acetyl-L-alanyl-[S18 protein of 30S ribosome] + CoA + H+  (cytosol)
   Genes: bin_018_contig12_26543_26983_-

742. Deoxycytidine aminohydrolase
   H+ + H2O + 2'-deoxycytidine <=> 2'-deoxyuridine + ammonium  (cytosol)
   Genes: bin_018_contig31_5851_6243_-

743. Enterobacter ribonuclease
   an mRNA + H2O => 2 an mRNA fragment  (cytosol)
   Genes: (bin_018_contig196_29011_29598_-) or (bin_018_contig196_29611_29808_-)

744. RXN-17772
   L-erythrulose 1-phosphate <=> D-erythrulose 4-phosphate  (cytosol)
   Genes: (bin_018_contig177_17405_17596_+) or (bin_018_contig177_16811_17404_+)

745. Cytidine aminohydrolase
   H+ + H2O + cytidine <=> uridine + ammonium  (cytosol)
   Genes: bin_018_contig31_5851_6243_-

746. RXN-19938
   an [RNA] containing cytidine-adenosine pair + H2O => an [RNA]-3'-cytidine-3'-phosphate + a 5'-hydroxy-adenosine-3'-[RNA] + H+  (cytosol)
   Genes: (bin_018_contig196_29011_29598_-) or (bin_018_contig196_29611_29808_-)

747. RXN-19939
   an [RNA] containing cytidine-adenosine pair => an [RNA]-3'-cytidine-2',3'-cyclophosphate + a 5'-hydroxy-adenosine-3'-[RNA]  (cytosol)

748. RXN-19935
   an [RNA]-3'-cytidine-2',3'-cyclophosphate + H2O => an [RNA]-3'-cytidine-3'-phosphate + H+  (cytosol)

749. RXN0-6526
   a 23S rRNA + H2O => 2 an rRNA fragment  (cytosol)
   Genes: (bin_018_contig196_29011_29598_-) or (bin_018_contig196_29611_29808_-)

750. ATP pyrophosphate-lyase (cyclizing)
   ATP => cyclic-AMP + diphosphate  (cytosol)
   Genes: (bin_018_contig196_27211_27714_-) or (bin_018_contig196_26718_27278_-) or (bin_018_contig196_25396_26664_-)

751. 3',5'-cyclic-AMP phosphodiesterase
   cyclic-AMP + H2O => H+ + AMP  (cytosol)
   Genes: bin_018_contig190_7042_7308_+

752. D-aminopeptidase
   a peptide with an N-terminal D-amino acid + H2O => a D-amino acid + a peptide  (cytosol)
   Genes: (bin_018_contig152_58198_59205_+) or (bin_018_contig152_59075_59794_+) or (bin_018_contig187_3_683_+)

753. RXN-18434
   an N-terminal L-alanyl-[S5 protein of 30S ribosome] + acetyl-CoA => an N-terminal N-acetyl-L-alanyl-[S5 protein of 30S ribosome] + CoA + H+  (cytosol)
   Genes: bin_018_contig12_26543_26983_-

754. RXN0-5248
   NAD+ + H+ + 2 e- => NADH  (cytosol)

755. RXN1YI0-21
   dioxygen [extracellular] + 4 H+ [extracellular] + 4 e- [cytosol] => 2 H2O [extracellular]

756. RXN-21080
   phosphoenolpyruvate + an [HPr]-L-histidine => an [HPr protein]-Nπ-phospho-L-histidine + pyruvate  (cytosol)

757. RXN0-7169
   an [HPr protein]-Nπ-phospho-L-histidine + dihydroxyacetone => an [HPr]-L-histidine + glycerone phosphate  (cytosol)

758. phosphoenolpyruvate sugar phosphotransferase enzyme I
   phosphoenolpyruvate + an [HPr]-L-histidine => pyruvate + an [HPr protein]-Nπ-phospho-L-histidine  (cytosol)
   Genes: (bin_018_contig76_165_557_-) or (bin_018_contig12_65051_65329_-) or (bin_018_contig76_828_1100_-)

759. RXN-15164
   an [HPr protein]-Nπ-phospho-L-histidine [cytosol] + α-D-mannopyranose [extracellular] => α-D-mannopyranose 6-phosphate [cytosol] + an [HPr]-L-histidine [cytosol]
   Genes: bin_018_contig76_2038_2475_-

760. RXN-17355
   a [PTS enzyme I]-Nπ-phospho-L-histidine + an [HPr]-L-histidine => a [PTS enzyme I]-L-histidine + an [HPr protein]-Nπ-phospho-L-histidine  (cytosol)

761. RXN-15087
   an [HPr protein]-Nπ-phospho-L-histidine [cytosol] + D-mannose [extracellular] => D-mannose 6-phosphate [cytosol] + an [HPr]-L-histidine [cytosol]
   Genes: bin_018_contig76_2038_2475_-

762. RXN-15162
   an [HPr protein]-Nπ-phospho-L-histidine [cytosol] + aldehydo-D-mannose [extracellular] => aldehydo-D-mannose 6-phosphate [cytosol] + an [HPr]-L-histidine [cytosol]
   Genes: bin_018_contig76_2038_2475_-

763. RXN-15165
   an [HPr protein]-Nπ-phospho-L-histidine [cytosol] + β-D-mannopyranose [extracellular] => β-D-mannopyranose 6-phosphate [cytosol] + an [HPr]-L-histidine [cytosol]
   Genes: bin_018_contig76_2038_2475_-

764. RXN-14815
   α-D-mannopyranose 6-phosphate <=> β-D-mannopyranose 6-phosphate  (cytosol)

765. D-glucosamine transport via PEP:Pyr PTS
   an [HPr protein]-Nπ-phospho-L-histidine [cytosol] + D-glucosamine [extracellular] => D-glucosamine 6-phosphate [cytosol] + an [HPr]-L-histidine [cytosol]
   Genes: bin_018_contig76_2038_2475_-

766. RXN-17354
   phosphoenolpyruvate + a [PTS enzyme I]-L-histidine => pyruvate + a [PTS enzyme I]-Nπ-phospho-L-histidine  (cytosol)

767. 1,4-alpha-glucan branching enzyme
   a glucosylated glycogenin <=> a glycogen  (cytosol)
   Genes: (bin_018_contig172_19776_21011_-) or (bin_018_contig172_18811_19818_-)

768. chitin amidohydrolase
   chitin + H2O => chitosan + acetate  (cytosol)
   Genes: bin_018_contig91_12029_12928_-

769. RXN-21564
   MoO3-molybdopterin cofactor + CTP + H+ => cytidylyl molybdenum cofactor (trioxo) + diphosphate  (cytosol)
   Genes: (bin_018_contig122_3816_4169_-) or (bin_018_contig122_3581_3775_-)

770. 3.1.11.2-RXN
   a [DNA]-3'-hydroxyl + H2O => a [DNA]-3'-hydroxyl + a 2'-deoxyribonucleoside 5'-monophosphate  (cytosol)
   Genes: (bin_018_contig169_14587_15876_+) or (bin_018_contig136_4648_5232_+)

771. RXN0-748
   dGDP + an oxidized NrdH glutaredoxin-like protein + H2O <=> GDP + a reduced NrdH glutaredoxin-like protein  (cytosol)
   Genes: (bin_018_contig203_5521_5931_+) or (bin_018_contig192_7422_8444_-) or (bin_018_contig203_4414_4830_+) or (bin_018_contig192_12178_13443_-) or (bin_018_contig203_4980_5681_+)

772. RXN0-722
   UDP + a reduced NrdH glutaredoxin-like protein => dUDP + an oxidized NrdH glutaredoxin-like protein + H2O  (cytosol)
   Genes: (bin_018_contig203_5521_5931_+) or (bin_018_contig192_7422_8444_-) or (bin_018_contig203_4414_4830_+) or (bin_018_contig192_12178_13443_-) or (bin_018_contig203_4980_5681_+)

773. RXN0-747
   dADP + an oxidized NrdH glutaredoxin-like protein + H2O <=> ADP + a reduced NrdH glutaredoxin-like protein  (cytosol)
   Genes: (bin_018_contig203_5521_5931_+) or (bin_018_contig192_7422_8444_-) or (bin_018_contig203_4414_4830_+) or (bin_018_contig192_12178_13443_-) or (bin_018_contig203_4980_5681_+)

774. RIBONUCLEOSIDE-DIP-REDUCTII-RXN
   dCDP + an oxidized NrdH glutaredoxin-like protein + H2O <=> CDP + a reduced NrdH glutaredoxin-like protein  (cytosol)
   Genes: (bin_018_contig203_5521_5931_+) or (bin_018_contig192_7422_8444_-) or (bin_018_contig203_4414_4830_+) or (bin_018_contig192_12178_13443_-) or (bin_018_contig203_4980_5681_+)

775. NADP+:ferredoxin oxidoreductase
   NADP+ + H+ + 2 a reduced ferredoxin [iron-sulfur] cluster <=> 2 an oxidized ferredoxin [iron-sulfur] cluster + NADPH  (extracellular)
   Genes: bin_018_contig169_1360_2280_-

776. RXN-15468
   an oxidized ferredoxin [iron-sulfur] cluster [extracellular] + e- [cytosol] => a reduced ferredoxin [iron-sulfur] cluster [extracellular]

777. RXN0-7080
   CTP + 2 hydroxyl radical => 5-hydroxy-CTP + H2O  (cytosol)

778. CTP aminohydrolase
   H+ + CTP + H2O => UTP + ammonium  (cytosol)
   Genes: bin_018_contig78_10301_10852_+

779. UTP:ammonia ligase(ADP-forming)
   ATP + UTP + ammonia => ADP + phosphate + CTP + H+  (cytosol)

780. phosphatidate cytidylyltransferase
   CTP + a 2,3,4-saturated 1,2-diacyl-sn-glycerol 3-phosphate + H+ => diphosphate + a CDP-2,3,4-saturated-diacylglycerol  (cytosol)
   Genes: bin_018_contig131_4309_4827_+

781. RXN-20524
   CTP + a 1-acyl-2-arachidonoyl-sn-glycerol 3-phosphate + H+ => a CDP-1-acyl-2-arachidonoyl-glycerol + diphosphate  (cytosol)
   Genes: bin_018_contig131_4309_4827_+

782. NUCLEOSIDE-DEOXYRIBOSYLTRANSFERASE-RXN
   a 2'-deoxyribonucleoside + a nucleobase <=> a 2'-deoxyribonucleoside + a nucleobase  (cytosol)
   Genes: bin_018_contig189_12617_13216_+

783. D-Mannitol:NAD+ 2-oxidoreductase
   chitin + H2O => chitin + N-Acetyl-D-glucosamine  (cytosol)
   Genes: (bin_018_contig185_5726_6736_-) or (bin_018_contig185_4915_5640_-) or (bin_018_contig185_4593_4844_-)

784. RXN-761
   ADP-α-D-glucose + D-glucopyranose 6-phosphate => α,α-trehalose 6-phosphate + ADP + H+  (cytosol)
   Genes: (bin_018_contig203_671_1435_-) or (bin_018_contig203_1493_2086_-)

785. RXN1YI0-22
   4 a reduced plastocyanin [cytosol] + dioxygen [extracellular] + 8 H+ [extracellular] => 4 H+ [cytosol] + 4 an oxidized plastocyanin [cytosol] + 2 H2O [extracellular]
   Genes: (bin_018_contig176_19474_19671_-) or (bin_018_contig102_3476_3874_+) or (bin_018_contig102_3163_3393_+) or (bin_018_contig102_3948_4610_+)

786. RXN-12647
   an oxidized plastocyanin + e- => a reduced plastocyanin  (cytosol)

787. RXN1YI0-19
   an oxidized cytochrome c6 + e- => a reduced cytochrome c6  (cytosol)

788. RXN-21237
   dioxygen [cytosol] + 4 a reduced cytochrome c6 [cytosol] + 8 H+ [cytosol] => 4 H+ [extracellular] + 4 an oxidized cytochrome c6 [cytosol] + 2 H2O [cytosol]
   Genes: (bin_018_contig176_19474_19671_-) or (bin_018_contig102_3476_3874_+) or (bin_018_contig102_3163_3393_+) or (bin_018_contig102_3948_4610_+)

789. 3.2.1.80-RXN
   a fructan + H2O => β-D-fructofuranose + a fructan  (cytosol)
   Genes: (bin_018_contig200_3819_4379_-) or (bin_018_contig200_4358_5197_-) or (bin_018_contig200_3251_3814_-) or (bin_018_contig200_1662_2348_-)

790. D-Allose ABC transport
   D-allose + ATP + H2O => D-allose + ADP + phosphate + H+  (cytosol)
   Genes: (bin_018_contig201_9360_9566_-) or (bin_018_contig99_7106_7300_-) or (bin_018_contig116_7261_7548_+) or (bin_018_contig201_8660_9370_-) or (bin_018_contig99_7362_8228_-) or (bin_018_contig201_9610_10269_-)

791. D-galactofuranose ABC transporter
   D-Galf + ATP + H2O => D-Galf + ADP + phosphate + H+  (cytosol)
   Genes: (bin_018_contig201_9360_9566_-) or (bin_018_contig99_7106_7300_-) or (bin_018_contig116_7261_7548_+) or (bin_018_contig201_8660_9370_-) or (bin_018_contig99_7362_8228_-) or (bin_018_contig201_9610_10269_-)

792. RXN-7668
   UDP-α-D-glucose + a glucosylated glycogenin <=> a glucosylated glycogenin + UDP  (cytosol)
   Genes: (bin_018_contig196_808_1095_+) or (bin_018_contig196_93_536_+)

793. RXN-16997
   a phosphorylated phosphoglucomutase + α-D-glucopyranose 1-phosphate <=> α-D-glucose 1,6-bisphosphate + a phosphoglucomutase  (cytosol)

794. RXN-16998
   α-D-glucose 1,6-bisphosphate + a phosphoglucomutase <=> D-glucopyranose 6-phosphate + a phosphorylated phosphoglucomutase  (cytosol)